One subsystem of AGORA 1.03 Prevotella shahii JCM 12083, a genome-scale metabolic model of Prevotella shahii JCM 12083: 14 reactions and 19 genes.

1. aspartate kinase, irreversible
   L-aspartate(1-) + ATP => 4-Phospho-L-aspartate + ADP  (cytosol)
   Genes: g.242275.CDS.2913 or g.242275.CDS.3013

2. aspartate-semialdehyde dehydrogenase, EC 1.2.1.11
   L-Aspartate 4-semialdehyde + NADP+ + phosphate <=> 4-Phospho-L-aspartate + H+ + NADPH  (cytosol)
   Genes: g.242275.CDS.512 or g.242275.CDS.512

3. homoserine dehydrogenase (NADH)
   L-homoserine + NAD+ <=> L-Aspartate 4-semialdehyde + H+ + NADH  (cytosol)
   Genes: g.242275.CDS.3013 or g.242275.CDS.3013

4. homoserine dehydrogenase (NADPH), EC 1.1.1.3
   L-homoserine + NADP+ <=> L-Aspartate 4-semialdehyde + H+ + NADPH  (cytosol)
   Genes: g.242275.CDS.3013 or g.242275.CDS.3013

5. 3-Phospho-D-glycerateNAD+ 2-oxidoreductase
   3-Phospho-D-glycerate + NAD+ <=> 3-phosphonatooxypyruvate(3-) + H+ + NADH  (cytosol)
   Genes: g.242275.CDS.1635 or g.242275.CDS.1423

6. Phosphoserine Transaminase, EC 2.6.1.52
   3-phosphonatooxypyruvate(3-) + L-glutamate(1-) => 2-Oxoglutarate + O-Phospho-L-serine  (cytosol)
   Genes: g.242275.CDS.1659

7. Phosphoserine Phosphatase (L-Serine), EC 3.1.3.3
   H2O + O-Phospho-L-serine => phosphate + L-serine  (cytosol)
   Genes: g.242275.CDS.912 or g.242275.CDS.1693

8. Glycine Hydroxymethyltransferase, Reversible, EC 2.1.2.1
   L-serine + 5,6,7,8-Tetrahydrofolate <=> Glycine + H2O + 5,10-Methylenetetrahydrofolate  (cytosol)
   Genes: g.242275.CDS.298

9. glycine-cleavage complex, EC 1.4.4.2
   Glycine + H+ + Lipoylprotein => S-Aminomethyldihydrolipoylprotein + CO2  (cytosol)
   Genes: (g.242275.CDS.998 or g.242275.CDS.288) or g.242275.CDS.831

10. glycine cleavage complex, EC 2.1.2.10
   S-Aminomethyldihydrolipoylprotein + 5,6,7,8-Tetrahydrofolate => Dihydrolipolprotein + 5,10-Methylenetetrahydrofolate + Ammonium  (cytosol)
   Genes: (g.242275.CDS.125 and g.242275.CDS.284) or g.242275.CDS.469

11. glycine-cleavage complex, EC 1.8.1.4
   Dihydrolipolprotein + NAD+ => H+ + Lipoylprotein + NADH  (cytosol)
   Genes: g.242275.CDS.689 or (g.242275.CDS.284 and unknown gene) or ((g.242275.CDS.998 or g.242275.CDS.288) and g.242275.CDS.831 and g.242275.CDS.284)

12. glycine C-acetyltransferase, EC 2.3.1.29, 2.3.1.37
   Acetyl-CoA + Glycine <=> L-2-amino-3-oxobutanoic acid + CoA  (cytosol)
   Genes: g.242275.CDS.372 or g.242275.CDS.164

13. L-threonine dehydrogenase, EC 1.1.1.103
   NAD+ + L-threonine => L-2-amino-3-oxobutanoic acid + H+ + NADH  (cytosol)
   Genes: g.242275.CDS.515 or g.242275.CDS.515

14. L-Threonine Deaminase, EC 4.3.1.19
   L-threonine => 2-Oxobutanoate + Ammonium  (cytosol)

Subsystem: Glycine, serine, alanine, and threonine metabolism